# Cardiolipin Biosynthesis CL(15:0/i-17:0/23:0/a-25:0) (SMP0223233)

Organism: Homo sapiens
Category: Metabolite Pathway / Metabolic

## Reactions among these elements
1. Dihydroxyacetone phosphate + NADH => Glycerol 3-phosphate + NAD; enzyme: Glycerol-3-phosphate dehydrogenase [NAD(+)], cytoplasmic (GPD1)
2. CDP-DG(15:0/15:0) + Glycerol 3-phosphate => PGP(15:0/15:0) + Cytidine monophosphate; enzyme: CDP-diacylglycerol--glycerol-3-phosphate 3-phosphatidyltransferase, mitochondrial

## Proteins
Glycerol-3-phosphate dehydrogenase [NAD(+)], cytoplasmic (GPD1, P21695); 1-Acyl-sn-glycerol-3-phosphate acyltransferase epsilon (AGPAT5, Q9NUQ2); Phosphatidate cytidylyltransferase 2 (CDS2, O95674); CDP-diacylglycerol--glycerol-3-phosphate 3-phosphatidyltransferase, mitochondrial (PGS1, Q32NB8); Phosphatidylglycerophosphatase and protein-tyrosine phosphatase 1 (PTPMT1, Q8WUK0); Cardiolipin synthase (CRLS1, Q9UJA2); Glycerol-3-phosphate acyltransferase

## Genes in the diagram
GPAM

## Metabolites
CDP-DG(15:0/15:0); Coenzyme A; Cytidine monophosphate; Cytidine triphosphate; Dihydroxyacetone phosphate; Glycerol 3-phosphate; Hydrogen Ion; LysoPA(15:0/0:0); NAD; NADH; Oleoyl-CoA; PA(15:0/15:0); PG(16:0/16:0); PGP(15:0/15:0); Phosphate; Pyrophosphate; Tetradecanoyl-CoA ; Water

## Summary
Cardiolipin (CL) is an important component of the inner mitochondrial membrane where it constitutes about 20% of the total lipid composition. It is essential for the optimal function of numerous enzymes that are involved in mitochondrial energy metabolism (Wikipedia). Cardiolipin biosynthesis occurs mainly in the mitochondria, but there also exists an alternative synthesis route for CDP-diacylglycerol that takes place in the endoplasmic reticulum. This second route may supplement this pathway. All membrane-localized enzymes are coloured dark green in the image. First, dihydroxyacetone phosphate (or glycerone phosphate) from glycolysis is used by the cytosolic enzyme glycerol-3-phosphate dehydrogenase [NAD(+)] to synthesize sn-glycerol 3-phosphate. Second, the mitochondrial outer membrane enzyme glycerol-3-phosphate acyltransferase esterifies an acyl-group to the sn-1 position of sn-glycerol 3-phosphate to form 1-acyl-sn-glycerol 3-phosphate (lysophosphatidic acid or LPA). Third, the enzyme 1-acyl-sn-glycerol-3-phosphate acyltransferase converts LPA into phosphatidic acid (PA or 1,2-diacyl-sn-glycerol 3-phosphate) by esterifying an acyl-group to the sn-2 position of the glycerol backbone. PA is then transferred to the inner mitochondrial membrane to continue cardiolipin synthesis. Fourth, magnesium-dependent phosphatidate cytidylyltransferase catalyzes the conversion of PA into CDP-diacylglycerol. Fifth, CDP-diacylglycerol--glycerol-3-phosphate 3-phosphatidyltransferase synthesizes phosphatidylglycerophosphate (PGP). Sixth, phosphatidylglycerophosphatase and protein-tyrosine phosphatase dephosphorylates PGP to form phosphatidylglycerol (PG). Last, cardiolipin synthase catalyzes the synthesis of cardiolipin by transferring a phosphatidyl group from a second CDP-diacylglycerol to PG. It requires a divalent metal cation cofactor.

## References
PMID 16678169, PMID 21173190, PMID 22409430, PMID 16460752, PMID 24549054, PMID 7772607, PMID 14702039, PMID 17974005